AGORA2 Enterococcus faecalis B2202: genome-scale metabolic model of Enterococcus faecalis B2202 (version 2.01)
AGORA2 reconstructs the metabolism of human-associated microbes: drafts from KBase/ModelSEED refined with the DEMETER pipeline (Heinken et al. 2023, PMID 36658342).

The model has 1233 reactions, 1065 metabolites and 787 genes. Metabolites by compartment: cytosol 900, extracellular space 165.

Subsystems (reactions, genes):
- Exchange/demand reaction: 180, 127
- Transport, extracellular: 174, 181
- Glycerophospholipid metabolism: 155, 21
- Fatty acid synthesis: 109, 6
- Nucleotide interconversion: 71, 37
- Cell wall biosynthesis: 64, 29
- Glycolysis/gluconeogenesis: 30, 36
- Ubiquinone and other terpenoid-quinone biosynthesis: 24, 11
- Folate metabolism: 22, 17
- Pyrimidine synthesis: 22, 15
- Pentose phosphate pathway: 20, 16
- Peptide metabolism: 18, 2
- Pyruvate metabolism: 17, 23
- Pyrimidine catabolism: 16, 12
- Valine, leucine, and isoleucine metabolism: 14, 7
- Arginine and proline metabolism: 14, 18
- Purine catabolism: 12, 12
- Aminosugar metabolism: 12, 16
- Terpenoid backbone biosynthesis: 12, 6
- Vitamin B12 metabolism: 11, 1
- CoA synthesis: 11, 12
- Purine synthesis: 11, 12
- Methionine and cysteine metabolism: 11, 16
- Reactions with no subsystem: 11, 10
- Phenylalanine metabolism: 11, 14
- Fructose and mannose metabolism: 11, 9
- NAD metabolism: 11, 9
- Glycine, serine, alanine, and threonine metabolism: 10, 8
- Starch and sucrose metabolism: 10, 12
- Thiamine metabolism: 9, 10
- Galactose metabolism: 8, 13
- Lysine metabolism: 7, 6
- Pentose and glucuronate interconversions: 7, 9
- Heme synthesis: 7, 2
- Alanine and aspartate metabolism: 6, 7
- Glutamate metabolism: 6, 6
- Drug metabolism: 6, 7
- Vitamin B2 metabolism: 6, 7
- Tyrosine metabolism: 5, 6
- Squalene and cholesterol synthesis: 5, 5
- Propanoate metabolism: 4, 4
- Nucleotide salvage pathway: 4, 4
- Glutathione metabolism: 4, 4
- Citric acid cycle: 4, 6
- Cholesterol metabolism: 4, 5
- Urea cycle: 4, 1
- Fatty acid oxidation: 3, 5
- Butanoate metabolism: 3, 2
- Plant polysaccharide degradation: 3, 0
- Inositol phosphate metabolism: 3, 1
- Glyoxylate and dicarboxylate metabolism: 3, 2
- ROS detoxification: 3, 3
- Benzoate degradation: 2, 2
- Vitamin B6 metabolism: 2, 1
- Nucleotide sugar metabolism: 2, 3
- tRNA Charging: 2, 1
- Selenoamino acid metabolism: 2, 2
- Unassigned: 2, 5
- Aminobenzoate degradation: 1, 1
- Ascorbate and aldarate metabolism: 1, 1
- Beta-alanine metabolism: 1, 1
- Biotin metabolism: 1, 3
- Heparan sulfate degradation: 1, 3
- Tetrahydrobiopterin metabolism: 1, 1
- Miscellaneous: 1, 0
- Biosynthesis of siderophore group nonribosomal peptides: 1, 1
- Oxidative phosphorylation: 1, 1
- Lipoate metabolism: 1, 2
- Lipopolysaccharide biosynthesis: 1, 1
- Others: 1, 1
- Sulfur metabolism: 1, 2